Cardiolipin Biosynthesis CL(i-13:0/i-19:0/i-15:0/i-21:0) (SMP0059356, PW060295)

Organism: Homo sapiens
Category: Disease

Description
Cardiolipin (CL) is an important component of the inner mitochondrial membrane where it constitutes about 20% of the total lipid composition. It is essential for the optimal function of numerous enzymes that are involved in mitochondrial energy metabolism. (Wikipedia) Cardiolipin biosynthesis occurs mainly in the mitochondria, but there also exists an alternative synthesis route for CDP-diacylglycerol that takes place in the endoplasmic reticulum. This second route may supplement this pathway. All membrane-localized enzymes are coloured dark green in the image. First, dihydroxyacetone phosphate (or glycerone phosphate) from glycolysis is used by the cytosolic enzyme glycerol-3-phosphate dehydrogenase [NAD(+)] to synthesize sn-glycerol 3-phosphate. Second, the mitochondrial outer membrane enzyme glycerol-3-phosphate acyltransferase esterifies an acyl-group to the sn-1 position of sn-glycerol 3-phosphate to form 1-acyl-sn-glycerol 3-phosphate (lysophosphatidic acid or LPA). Third, the enzyme 1-acyl-sn-glycerol-3-phosphate acyltransferase converts LPA into phosphatidic acid (PA or 1,2-diacyl-sn-glycerol 3-phosphate) by esterifying an acyl-group to the sn-2 position of the glycerol backbone. PA is then transferred to the inner mitochondrial membrane to continue cardiolipin synthesis. Fourth, magnesium-dependent phosphatidate cytidylyltransferase catalyzes the conversion of PA into CDP-diacylglycerol. Fifth, CDP-diacylglycerol--glycerol-3-phosphate 3-phosphatidyltransferase synthesizes phosphatidylglycerophosphate (PGP). Sixth, phosphatidylglycerophosphatase and protein-tyrosine phosphatase dephosphorylates PGP to form phosphatidylglycerol (PG). Last, cardiolipin synthase catalyzes the synthesis of cardiolipin by transferring a phosphatidyl group from a second CDP-diacylglycerol to PG. It requires a divalent metal cation cofactor. Newly synthesized cardiolipins undergo remodeling, a process carried out by the enzyme tafazzin. A mutated tafazzin gene disrupts this post-synthetic remodeling and causes Barth syndrome (BTHS), an X-linked human disease (PMID: 16973164). BTHS patients seem to lack acyl specificity and consequently, many potential cardiolipin species can exist (PMID: 16226238).

Proteins
Phosphatidate cytidylyltransferase 2 (CDS2, O95674); Cardiolipin synthase (CRLS1, Q9UJA2); CDP-diacylglycerol--glycerol-3-phosphate 3-phosphatidyltransferase, mitochondrial (PGS1, Q32NB8); Glycerol-3-phosphate acyltransferase 1, mitochondrial (GPAM, Q9HCL2); Glycerol-3-phosphate dehydrogenase [NAD(+)], cytoplasmic (GPD1, P21695); Phosphatidylglycerophosphatase and protein-tyrosine phosphatase 1 (PTPMT1, Q8WUK0); 1-acyl-sn-glycerol-3-phosphate acyltransferase epsilon (AGPAT5, Q9NUQ2)

Metabolites
CDP-DG(i-13:0/i-19:0); CDP-DG(i-15:0/i-21:0); CL(i-13:0/i-19:0/i-15:0/i-21:0); Coenzyme A; Cytidine monophosphate; Cytidine triphosphate; Dihydroxyacetone phosphate; Glycerol 3-phosphate; Hydrogen Ion; Isononadecanoyl-CoA; Isotridecanoyl-CoA; LPA(i-13:0/0:0); NAD; NADH; PA(i-13:0/i-19:0); PG(i-13:0/i-19:0); PGP(i-13:0/i-19:0); Phosphate; Pyrophosphate; Water

Reactions and transport
1. NADH + Dihydroxyacetone phosphate + Hydrogen Ion => NAD + Glycerol 3-phosphate; catalyst: Glycerol-3-phosphate dehydrogenase [NAD(+)], cytoplasmic (GPD1)
2. Isotridecanoyl-CoA + Glycerol 3-phosphate => Coenzyme A + LPA(i-13:0/0:0); catalyst: Glycerol-3-phosphate acyltransferase 1, mitochondrial (GPAM)
3. LPA(i-13:0/0:0) + Isononadecanoyl-CoA => Coenzyme A + PA(i-13:0/i-19:0); catalyst: 1-acyl-sn-glycerol-3-phosphate acyltransferase epsilon (AGPAT5)
4. Cytidine triphosphate + PA(i-13:0/i-19:0) => CDP-DG(i-13:0/i-19:0) + Pyrophosphate; catalyst: Phosphatidate cytidylyltransferase 2 (CDS2); EC 2.7.7.41
5. CDP-DG(i-13:0/i-19:0) + Glycerol 3-phosphate => PGP(i-13:0/i-19:0) + Cytidine monophosphate; catalyst: CDP-diacylglycerol--glycerol-3-phosphate 3-phosphatidyltransferase, mitochondrial (PGS1); EC 2.7.8.5
6. PGP(i-13:0/i-19:0) + Water => PG(i-13:0/i-19:0) + Phosphate; catalyst: Phosphatidylglycerophosphatase and protein-tyrosine phosphatase 1 (PTPMT1)
7. PG(i-13:0/i-19:0) + CDP-DG(i-15:0/i-21:0) => Cytidine monophosphate + CL(i-13:0/i-19:0/i-15:0/i-21:0); catalyst: Cardiolipin synthase (CRLS1)

Linked pathways
Glycolysis via Dihydroxyacetone phosphate

References
PMID 16678169, PMID 21173190, PMID 22409430, PMID 18238778, PMID 16460752, PMID 24549054, PMID 7772607, PMID 14702039, PMID 17974005